AGORA2 Staphylococcus aureus M0216: Reactions with no subsystem
Organism: Staphylococcus aureus M0216
13 reactions and 19 genes.

1. ATP synthase (four protons for one ATP), EC 3.6.3.14
   ADP [cytosol] + 4 H+ [extracellular space] + phosphate [cytosol] → ATP [cytosol] + H2O [cytosol] + 3 H+ [cytosol]
   Genes: unknown genes and UGG_RS12015 and UGG_RS12030 and UGG_RS12020 and UGG_RS12010 and UGG_RS12025

2. cytochrome oxidase bd (ubiquinol-8: 2 protons), EC 1.10.3.14
   2 H+ [cytosol] + 0.5 O2 [cytosol] + Ubiquinol-8 [cytosol] → H2O [cytosol] + 2 H+ [extracellular space] + Ubiquinone-8 [cytosol]
   Genes: 1158516.3.547.peg or 1158516.3.548.peg

3. hydrogenase (ubiquinone-8: 2 protons), EC 1.12.99.6
   Hydrogen [cytosol] + 2 H+ [cytosol] + Ubiquinone-8 [cytosol] → 2 H+ [extracellular space] + Ubiquinol-8 [cytosol]
   Genes: unknown genes and UGG_RS06755 and unknown genes

4. NADH dehydrogenase (ubiquinone-8 ), EC 1.6.5.3
   H+ + NADH + Ubiquinone-8 → NAD+ + Ubiquinol-8  (cytosol)
   Genes: (UGG_RS06035 or UGG_RS06050) or UGG_RS17030

5. Nitrate reductase (Ubiquinol-8), EC 1.7.99.4
   2 H+ [cytosol] + Nitrate [cytosol] + Ubiquinol-8 [cytosol] → H2O [cytosol] + 2 H+ [extracellular space] + Nitrite [cytosol] + Ubiquinone-8 [cytosol]
   Genes: 1158516.3.1875_3.peg or 1158516.3.1876_4.peg or 1158516.3.1877_2.peg or 1158516.3.1878_1.peg

6. Cytochrome oxidase, proton pump (Menaquinol), EC 1.10.3.12
   4 H+ [cytosol] + Menaquinol 8 [cytosol] + 0.5 O2 [cytosol] → H2O [cytosol] + 4 H+ [extracellular space] + Menaquinone 8 [cytosol]
   Genes: 1158516.3.519_10.peg or 1158516.3.520_9.peg or 1158516.3.521_11.peg or 1158516.3.522_12.peg

7. NADH dehydrogenase (menaquinone-8 & 0 protons), EC 1.6.5.3
   H+ + Menaquinone 8 + NADH → Menaquinol 8 + NAD+  (cytosol)
   Genes: (UGG_RS06050 or UGG_RS06035) or UGG_RS17030

8. cytochrome oxidase bd (menaquinol-8: 2 protons), EC 1.10.3.12
   2 H+ [cytosol] + Menaquinol 8 [cytosol] + 0.5 O2 [cytosol] → H2O [cytosol] + 2 H+ [extracellular space] + Menaquinone 8 [cytosol]
   Genes: 1158516.3.547.peg or 1158516.3.548.peg

9. bio1
   0.0079397 10-Formyltetrahydrofolate + 0.0079397 2-Demethylmenaquinone 8 + 0.0079397 5-Methyltetrahydrofolate + 0.0079397 acyl carrier protein + 0.0018061 Peptidoglycan polymer (n subunits) + 0.0079397 Adenosylcobalamin + 0.0018061 Anteisoheptadecanoyllipoteichoic acid (n=24), linked, unsubstituted + 0.0018061 Anteisoheptadecanoyllipoteichoic acid (n=24), linked, N-acetyl-D-glucosamine + 0.0018061 Anteisoheptadecanoyllipoteichoic acid (n=24), linked, D-alanine substituted + 0.0018061 Anteisoheptadecanoyllipoteichoic acid (n=24), linked, glucose substituted + 0.26756 L-alanine + 0.0079397 S-Adenosyl-L-methionine + 0.1934 L-arginine + 0.14833 L-asparagine + 0.14833 L-aspartate + 41.2914 ATP + 0.0079397 calcium(2+) + 0.0079397 Chloride + 0.0085871 cardiolipin (tetraoctadecanoyl, n-C18:0) + 0.0085871 cardiolipin (14-methyl-hexadecanoyl, anteiso-C17) + 0.0085871 cardiolipin (15-methyl-hexadecanoyl, iso-C17) + 0.0079397 CoA + 0.0079397 Co2+ + 0.026124 CTP + 0.0079397 Cu2+ + 0.056954 L-cysteine + 0.017928 dATP + 0.0089504 dCTP + 0.0089504 dGTP + DNA replication + 0.017928 dTTP + 0.0079397 FAD + 0.0079397 Fe2+ + 0.0079397 Fe3+ + 0.261 L-glutamine + 0.261 L-glutamate + 0.40933 Glycine + 0.0018061 glycerol teichoic acid (n=45), linked, unsubstituted + 0.0018061 glycerol teichoic acid (n=45), linked, D-ala substituted + 0.0018061 glycerol teichoic acid (n=45), linked, glucose substituted + 0.0079397 Reduced glutathione + 0.042403 GTP + 41.257 H+ + 0.081948 L-histidine + 0.0018061 Isoheptadecanoyllipoteichoic acid (n=24), linked, unsubstituted + 0.0018061 Isoheptadecanoyllipoteichoic acid (n=24), linked, N-acetyl-D-glucosamine + 0.0018061 Isoheptadecanoyllipoteichoic acid (n=24), linked, D-alanine substituted + 0.0018061 Isoheptadecanoyllipoteichoic acid (n=24), linked, glucose substituted + 0.27043 L-isoleucine + 0.0079397 potassium + 0.34746 L-leucine + 0.3237 L-lysine + 0.1135 L-methionine + 0.0079397 magnesium + 0.0079397 Mn2+ + 0.0079397 Menaquinone 8 + 0.0079397 NAD+ + 0.0079397 NADP+ + 0.0085871 phosphatidylethanolamine (dioctadecanoyl, n-C18:0) + 0.0085871 Phosphatidylethanolamine (14-methyl-hexadecanoyl, anteiso-C17) + 0.0085871 Phosphatidylethanolamine (15-methyl-hexadecanoyl, iso-C17) + 0.0085871 Phosphatidylglycerol (dioctadecanoyl, n-C18:0) + 0.0085871 Phosphatidylglycerol (14-methyl-hexadecanoyl, anteiso-C17) + 0.0085871 Phosphatidylglycerol (15-methyl-hexadecanoyl, iso-C17) + 0.17619 L-phenylalanine + 0.0079397 Protoheme + 0.16103 L-proline + Protein biosynthesis + 0.0079397 Putrescine + 0.0079397 Pyridoxal 5-phosphate + 0.0079397 Ubiquinone-8 + 0.0079397 Riboflavin + RNA transcription + 0.21675 L-serine + 0.0079397 Siroheme + 0.0079397 sulfate + 0.0079397 Spermidine + 0.0018061 Stearoyllipoteichoic acid (n=24), linked, unsubstituted + 0.0018061 Stearoyllipoteichoic acid (n=24), linked, N-acetyl-D-glucosamine + 0.0018061 Stearoyllipoteichoic acid (n=24), linked, D-alanine substituted + 0.0018061 Stearoyllipoteichoic acid (n=24), linked, glucose substituted + 0.0018061 minor teichoic acid (acetylgalactosamine glucose phosphate, n=30) + 0.001806 teichuronic acid (GlcA + GalNac, 45 repeating unit) + 0.0079397 5,6,7,8-Tetrahydrofolate + 0.0079397 Thiamine diphosphate + 0.18684 L-threonine + 0.054496 L-tryptophan + 0.11104 L-tyrosine + 0.0018061 Undecaprenyl diphosphate + 0.001806 UDP-D-glucuronate + 0.028225 UTP + 0.30772 L-valine + 0.0079397 Zinc → 0.0072242 Peptidoglycan polymer (n-1 subunits) + 41.257 ADP + 0.0079397 apoprotein + Produced biomass + 0.0079397 Cobinamide + 0.0079397 5,6-Dimethylbenzimidazole + 45.354 H2O + 41.2491 phosphate + 0.1849 Diphosphate  (cytosol)

10. Nitrate reductase (Menaquinol-8), EC 1.7.99.4
   2 H+ [cytosol] + Menaquinol 8 [cytosol] + Nitrate [cytosol] → H2O [cytosol] + 2 H+ [extracellular space] + Menaquinone 8 [cytosol] + Nitrite [cytosol]
   Genes: 1158516.3.1875_3.peg or 1158516.3.1876_4.peg or 1158516.3.1877_2.peg or 1158516.3.1878_1.peg

11. Trimethylamine N-oxide reductase (menaquinol 8), EC 1.6.6.9
   H+ + Menaquinol 8 + Trimethylamine N-oxide → H2O + Menaquinone 8 + trimethylamine  (cytosol)

12. NADH dehydrogenase (demethylmenaquinone-8 & 0 protons), EC 1.6.5.3
   2-Demethylmenaquinone 8 + H+ + NADH → 2-Demethylmenaquinol 8 + NAD+  (cytosol)
   Genes: (UGG_RS06050 or UGG_RS06035) or UGG_RS17030

13. Trimethylamine N-oxide reductase (demethylmenaquinol 8), EC 1.6.6.9
   2-Demethylmenaquinol 8 + H+ + Trimethylamine N-oxide → 2-Demethylmenaquinone 8 + H2O + trimethylamine  (cytosol)